Cardiolipin Biosynthesis CL(i-12:0/i-22:0/i-21:0/i-16:0) (SMP0054572, PW055480)

Organism: Homo sapiens
Category: Disease

Description
Cardiolipin (CL) is an important component of the inner mitochondrial membrane where it constitutes about 20% of the total lipid composition. It is essential for the optimal function of numerous enzymes that are involved in mitochondrial energy metabolism. (Wikipedia) Cardiolipin biosynthesis occurs mainly in the mitochondria, but there also exists an alternative synthesis route for CDP-diacylglycerol that takes place in the endoplasmic reticulum. This second route may supplement this pathway. All membrane-localized enzymes are coloured dark green in the image. First, dihydroxyacetone phosphate (or glycerone phosphate) from glycolysis is used by the cytosolic enzyme glycerol-3-phosphate dehydrogenase [NAD(+)] to synthesize sn-glycerol 3-phosphate. Second, the mitochondrial outer membrane enzyme glycerol-3-phosphate acyltransferase esterifies an acyl-group to the sn-1 position of sn-glycerol 3-phosphate to form 1-acyl-sn-glycerol 3-phosphate (lysophosphatidic acid or LPA). Third, the enzyme 1-acyl-sn-glycerol-3-phosphate acyltransferase converts LPA into phosphatidic acid (PA or 1,2-diacyl-sn-glycerol 3-phosphate) by esterifying an acyl-group to the sn-2 position of the glycerol backbone. PA is then transferred to the inner mitochondrial membrane to continue cardiolipin synthesis. Fourth, magnesium-dependent phosphatidate cytidylyltransferase catalyzes the conversion of PA into CDP-diacylglycerol. Fifth, CDP-diacylglycerol--glycerol-3-phosphate 3-phosphatidyltransferase synthesizes phosphatidylglycerophosphate (PGP). Sixth, phosphatidylglycerophosphatase and protein-tyrosine phosphatase dephosphorylates PGP to form phosphatidylglycerol (PG). Last, cardiolipin synthase catalyzes the synthesis of cardiolipin by transferring a phosphatidyl group from a second CDP-diacylglycerol to PG. It requires a divalent metal cation cofactor. Newly synthesized cardiolipins undergo remodeling, a process carried out by the enzyme tafazzin. A mutated tafazzin gene disrupts this post-synthetic remodeling and causes Barth syndrome (BTHS), an X-linked human disease (PMID: 16973164). BTHS patients seem to lack acyl specificity and consequently, many potential cardiolipin species can exist (PMID: 16226238).

Reactions and transport
1. NADH + Dihydroxyacetone phosphate + Hydrogen Ion => NAD + Glycerol 3-phosphate; catalysed by Glycerol-3-phosphate dehydrogenase [NAD(+)], cytoplasmic (GPD1)
2. Isododecanoyl-CoA + Glycerol 3-phosphate => Coenzyme A + LPA(i-12:0/0:0); catalysed by Glycerol-3-phosphate acyltransferase 1, mitochondrial (GPAM)
3. LPA(i-12:0/0:0) + Isodocosanoyl-CoA => Coenzyme A + PA(i-12:0/i-22:0); catalysed by 1-acyl-sn-glycerol-3-phosphate acyltransferase epsilon (AGPAT5)
4. PA(i-12:0/i-22:0) + Cytidine triphosphate => CDP-DG(i-12:0/i-22:0) + Pyrophosphate; catalysed by Phosphatidate cytidylyltransferase 2 (CDS2); EC 2.7.7.41
5. CDP-DG(i-12:0/i-22:0) + Glycerol 3-phosphate => Cytidine monophosphate + PGP(i-12:0/i-22:0); catalysed by CDP-diacylglycerol--glycerol-3-phosphate 3-phosphatidyltransferase, mitochondrial (PGS1); EC 2.7.8.5
6. Water + PGP(i-12:0/i-22:0) => PG(i-12:0/i-22:0) + Phosphate; catalysed by Phosphatidylglycerophosphatase and protein-tyrosine phosphatase 1 (PTPMT1)
7. PG(i-12:0/i-22:0) + CDP-DG(i-21:0/i-16:0) => Cytidine monophosphate + CL(i-12:0/i-22:0/i-21:0/i-16:0); catalysed by Cardiolipin synthase (CRLS1)

Linked pathways
Glycolysis via Dihydroxyacetone phosphate

Proteins
Phosphatidate cytidylyltransferase 2 (CDS2, O95674); Cardiolipin synthase (CRLS1, Q9UJA2); CDP-diacylglycerol--glycerol-3-phosphate 3-phosphatidyltransferase, mitochondrial (PGS1, Q32NB8); Glycerol-3-phosphate acyltransferase 1, mitochondrial (GPAM, Q9HCL2); Glycerol-3-phosphate dehydrogenase [NAD(+)], cytoplasmic (GPD1, P21695); Phosphatidylglycerophosphatase and protein-tyrosine phosphatase 1 (PTPMT1, Q8WUK0); 1-acyl-sn-glycerol-3-phosphate acyltransferase epsilon (AGPAT5, Q9NUQ2)

Metabolites
CDP-DG(i-12:0/i-22:0); CDP-DG(i-21:0/i-16:0); CL(i-12:0/i-22:0/i-21:0/i-16:0); Coenzyme A; Cytidine monophosphate; Cytidine triphosphate; Dihydroxyacetone phosphate; Glycerol 3-phosphate; Hydrogen Ion; Isodocosanoyl-CoA; Isododecanoyl-CoA; LPA(i-12:0/0:0); NAD; NADH; PA(i-12:0/i-22:0); PG(i-12:0/i-22:0); PGP(i-12:0/i-22:0); Phosphate; Pyrophosphate; Water

References
PMID 16678169, PMID 21173190, PMID 22409430, PMID 18238778, PMID 16460752, PMID 24549054, PMID 7772607, PMID 14702039, PMID 17974005